reduced_model_S29 (LewisLabUCSD/iCHO3K): GALACTOSE METABOLISM
Organism: an organism or community that the file does not name
10 reactions and 19 genes.

1. UTP-glucose-1-phosphate uridylyltransferase (GALU)
   H+ + Uridine 5'-triphosphate + d-glucose 1-phosphate <=> diphosphate + udpglucose  (cytosol)
   Genes: Ugp2

2. GapFill-R01100
   h2o + lactose <=> d-glucose + d-galactose  (cytosol)
   Genes: Lct

3. galactokinase (GALK)
   atp c10h12n5o13p3 + d-galactose => H+ + adp c10h12n5o10p2 + alpha-d-galactose 1-phosphate  (cytosol)
   Genes: Galk1 or Galk2

4. BiGGRxn35 (GALT), EC 2.7.7.10, 2.7.7.64
   H+ + Uridine 5'-triphosphate + alpha-d-galactose 1-phosphate <=> diphosphate + udpgalactose  (cytosol)
   Genes: Galt

5. D-Galactose:NADP+ 1-oxidoreductase (GALOR), EC 1.1.1.21
   H+ + NADPH + d-galactose <=> NADP+ + galactitol  (cytosol)
   Genes: Akr1b1 or Akr1b8 or Akr1a1

6. Ketohexokinase (HMR_8761)
   atp c10h12n5o13p3 + d-tagatose => H+ + adp c10h12n5o10p2 + d-tagatofuranose 6-phosphate(2-)  (cytosol)
   Genes: Khk

7. Fructose-Bisphosphate Aldolase (HMR_8762)
   d-tagatofuranose 6-phosphate(2-) <=> dihydroxyacetone phosphate + d-glyceraldehyde  (cytosol)
   Genes: Aldoc or Aldob or Aldoa

8. b-galactosidase, extracellular (LACZe), EC 3.2.1.108, 3.2.1.23
   h2o + lactose c12h22o11 => d-galactose + d-glucose  (extracellular space)
   Genes: Lct or Glb1

9. b-galactosidase,lysosomal (LACZly), EC 3.2.1.108, 3.2.1.23
   h2o + lactose => d-galactose + d-glucose  (lysosome)
   Genes: (Ctsa and Glb1 and Galns and Neu1) or (Ctsa and Glb1)

10. UDPgalactose:D-glucose 4-beta-D-galactosyltransferase, Golgi apparatus (UGALGTg), EC 2.4.1.22
   udpgalactose + d-glucose => H+ + udp c9h11n2o12p2 + lactose c12h22o11  (Golgi apparatus)
   Genes: (B4galt1 and Lalba) or (B4galt2 and Lalba)